AGORA2 Prevotella oulorum F0390: Nucleotide interconversion
Organism: Prevotella oulorum F0390
44 reactions and 22 genes.
Reactions are grouped by the subsystem they have in other AGORA2 strains.

- 2,3-cyclic UMP(1-) + Water -> 3-UMP(2-) + proton in the cytoplasm. 2,3-Cyclic UMP 3-nucleotidohydrolase (EC 3.1.4.16), encoded by HMPREF9431_RS02350 or HMPREF9431_RS01490.
- 2,3-Cyclic CMP + Water -> 3-cmp + proton in the cytoplasm. 2,3-Cyclic CMP 3-nucleotidohydrolase (EC 3.1.4.16), encoded by HMPREF9431_RS01490 or HMPREF9431_RS02350.
- 2,3-Cyclic AMP + Water -> 3-AMP(2-) + proton in the cytoplasm. 2,3-Cyclic AMP 3-nucleotidohydrolase (EC 3.1.4.16), encoded by HMPREF9431_RS01490 or HMPREF9431_RS02350.
- 2,3-Cyclic GMP + Water -> 3-GMP + proton in the cytoplasm. 2,3-Cyclic GMP 3-nucleotidohydrolase (EC 3.1.4.16), encoded by HMPREF9431_RS02350 or HMPREF9431_RS01490.
- AMP + ATP <-> 2 ADP in the cytoplasm. Adenylate Kinase (EC 2.7.4.3), encoded by HMPREF9431_RS06190.
- ADPribose + Water -> AMP + 2 proton + alpha-D-Ribose 5-phosphate in the cytoplasm. ADPribose Diphosphatase (EC 3.6.1.13), encoded by HMPREF9431_RS02995.
- L-aspartate + GTP + IMP -> N6-(1,2-Dicarboxyethyl)-AMP + GDP + 2 proton + hydrogenphosphate in the cytoplasm. Adenylosuccinate Synthase (EC 6.3.4.4), encoded by HMPREF9431_RS02240.
- Water + adenosine 3,5-bismonophosphate(4-) -> AMP + hydrogenphosphate in the cytoplasm. 3, 5-Bisphosphate Nucleotidase (EC 3.1.3.7, 3.1.3.97), no gene assigned.
- ATP + Cytidine -> ADP + CMP + proton in the cytoplasm. ATPcytidine 5-Phosphotransferase (EC 2.7.1.213, 2.7.1.48), encoded by HMPREF9431_RS10990 or udk [HMPREF9431_RS00885].
- Cytidine + GTP -> CMP + GDP + proton in the cytoplasm. cytidine kinase (GTP) (EC 2.7.1.213, 2.7.1.48), encoded by HMPREF9431_RS10990 or udk [HMPREF9431_RS00885].
- Cytidine + ITP(3-) -> CMP + proton + IDP(3-) in the cytoplasm. ITPcytidine 5-phosphotransferase (EC 2.7.4.14), encoded by cmk [HMPREF9431_RS11480] or HMPREF9431_RS11310.
- ATP + CMP <-> ADP + CDP in the cytoplasm. Cytidylate Kinase (CMP) (EC 2.7.4.14, 2.7.4.25), encoded by HMPREF9431_RS11310 or cmk [HMPREF9431_RS11480].
- ATP + dCMP <-> ADP + dCDP in the cytoplasm. Cytidylate Kinase (dCMP) (EC 2.7.4.13, 2.7.4.14, 2.7.4.25), encoded by HMPREF9431_RS11310 or cmk [HMPREF9431_RS11480].
- ATP + Deoxyuridine -> ADP + dUMP + proton in the cytoplasm. Deoxyuridine Kinase (ATP:Deoxyuridine) (EC 2.7.1.145, 2.7.1.21), encoded by HMPREF9431_RS05315.
- Deoxyuridine + hydrogenphosphate <-> 2-Deoxy-D-ribose 1-phosphate + uracil in the cytoplasm. Deoxyuridine Phosphorylase (EC 2.4.2.1, 2.4.2.2, 2.4.2.3, 2.4.2.4), encoded by HMPREF9431_RS03450 or HMPREF9431_RS02020.
- Water + IMP + Nicotinamide adenine dinucleotide -> proton + Nicotinamide adenine dinucleotide - reduced + Xanthosine 5-phosphate in the cytoplasm. IMP Dehydrogenase (EC 1.1.1.205), encoded by guaB [HMPREF9431_RS11240].
- ATP + L-glutamine + Water + Xanthosine 5-phosphate -> AMP + L-glutamate + GMP + 2 proton + Diphosphate in the cytoplasm. GMP Synthase (EC 6.3.5.2), encoded by guaA [HMPREF9431_RS03415].
- ATP + GMP <-> ADP + GDP in the cytoplasm. Guanylate Kinase (GMP:ATP) (EC 2.7.4.8), encoded by gmk [HMPREF9431_RS08685].
- dATP + GMP <-> dADP + GDP in the cytoplasm. guanylate kinase (GMPdATP) (EC 2.7.4.8), encoded by gmk [HMPREF9431_RS08685].
- ATP + dAMP(2-) <-> ADP + dADP in the cytoplasm. ATP:AMP Phosphotransferase Ec:2.7.4.11, encoded by HMPREF9431_RS06190.
- GMP + Water -> Guanosine + hydrogenphosphate in the cytoplasm. 5-Nucleotidase (GMP) (EC 3.1.3.5), encoded by HMPREF9431_RS01490 or HMPREF9431_RS02350 or HMPREF9431_RS06365 or HMPREF9431_RS06360.
- Water + Xanthosine 5-phosphate -> hydrogenphosphate + xanthosine in the cytoplasm. 5-Nucleotidase (XMP) (EC 3.1.3.5), encoded by HMPREF9431_RS02350 or HMPREF9431_RS01490 or HMPREF9431_RS06360 or HMPREF9431_RS06365.
- hydrogenphosphate + xanthosine <-> alpha-D-Ribose 1-phosphate + Xanthine in the cytoplasm. Purine-Nucleoside Phosphorylase (Xanthosine) (EC 2.4.2.-, 2.4.2.1), encoded by HMPREF9431_RS02020 or HMPREF9431_RS03450.
- Adenosine + hydrogenphosphate <-> Adenine + alpha-D-Ribose 1-phosphate in the cytoplasm. Purine-Nucleoside Phosphorylase (Adenosine) (EC 2.4.2.1), encoded by HMPREF9431_RS02020 or HMPREF9431_RS03450.
- ATP + GDP <-> ADP + GTP in the cytoplasm. Nucleoside-Diphosphate Kinase (ATP:GDP) (EC 2.7.4.6), no gene assigned.
- ATP + UDP <-> ADP + UTP in the cytoplasm. Nucleoside-Diphosphate Kinase (ATP:UDP) (EC 2.7.4.6), no gene assigned.
- ATP + Ammonium + UTP -> ADP + CTP + 2 proton + hydrogenphosphate in the cytoplasm. CTP Synthase (NH3) (EC 6.3.4.2), encoded by HMPREF9431_RS02900.
- CTP + Reduced thioredoxin -> dCTP + Water + Oxidized thioredoxin in the cytoplasm. ribonucleoside-triphosphate reductase (CTP) (EC 1.17.4.2), encoded by HMPREF9431_RS01055.
- Cytidine + UTP -> CMP + proton + UDP in the cytoplasm. UTPcytidine 5-phosphotransferase (EC 2.7.1.48), encoded by HMPREF9431_RS10990 or udk [HMPREF9431_RS00885].
- Reduced thioredoxin + UTP -> dUTP + Water + Oxidized thioredoxin in the cytoplasm. ribonucleoside-triphosphate reductase (UTP) (EC 1.17.4.2), encoded by HMPREF9431_RS01055.
- AMP + Water -> Adenosine + hydrogenphosphate in the cytoplasm. 5-Nucleotidase (AMP) (EC 3.1.3.5), encoded by HMPREF9431_RS02350 or HMPREF9431_RS01490 or HMPREF9431_RS06360 or HMPREF9431_RS06365.
- ATP + Reduced thioredoxin -> dATP + Water + Oxidized thioredoxin in the cytoplasm. ribonucleoside-triphosphate reductase (ATP) (EC 1.17.4.2), encoded by HMPREF9431_RS01055.
- GTP + Reduced thioredoxin -> dGTP + Water + Oxidized thioredoxin in the cytoplasm. ribonucleoside-triphosphate reductase (GTP) (EC 1.17.4.2), encoded by HMPREF9431_RS01055.
- dGTP + Water -> Deoxyguanosine + triphosphate(5-) in the cytoplasm. Nucleoside triphosphate tripolyhydrolase (EC 3.1.5.1), encoded by dgt [HMPREF9431_RS08035].
- ATP + Deoxyguanosine -> ADP + dGMP + proton in the cytoplasm. ATP:Deoxyguanosine 5-Phosphotransferase (EC 2.7.1.113), encoded by (HMPREF9431_RS11615 or HMPREF9431_RS11620) and (HMPREF9431_RS11615 or HMPREF9431_RS11620).
- ATP + dGMP <-> ADP + dGDP in the cytoplasm. Deoxyguanylate Kinase (dGMP:ATP) (EC 2.7.4.12, 2.7.4.13, 2.7.4.8), encoded by gmk [HMPREF9431_RS08685].
- dGMP + Water -> Deoxyguanosine + hydrogenphosphate in the cytoplasm. 5-Nucleotidase (dGMP) (EC 3.1.3.5, 3.1.3.89), encoded by HMPREF9431_RS02350 or HMPREF9431_RS01490 or HMPREF9431_RS06360 or HMPREF9431_RS06365.
- AMP + triphosphate(5-) <-> ADP + Diphosphate in the cytoplasm. adenylate kinase (Inorganic triphosphate) (EC 2.7.4.3), encoded by HMPREF9431_RS06190.
- ATP + Thymidine -> ADP + dTMP + proton in the cytoplasm. Thymidine Kinase (ATP:Thymidine) (EC 2.7.1.145, 2.7.1.21), encoded by HMPREF9431_RS05315.
- ATP + dTMP -> ADP + dTDP in the cytoplasm. DTMP Kinase (EC 2.7.4.12, 2.7.4.13, 2.7.4.9), no gene assigned.
- ATP + dTDP <-> ADP + dTTP in the cytoplasm. Nucleoside-Diphosphate Kinase (ATP:dTDP) (EC 2.7.4.6), no gene assigned.
- ATP + UMP -> ADP + UDP in the cytoplasm. uridylate kinase (UMP) (EC 2.7.4.22), no gene assigned.
- ATP + 2-deoxyadenosine -> ADP + dAMP(2-) + proton in the cytoplasm. Deoxyadenosine Kinase (EC 2.7.1.145, 2.7.1.74, 2.7.1.76), encoded by (HMPREF9431_RS11615 or HMPREF9431_RS11620) and (HMPREF9431_RS11615 or HMPREF9431_RS11620).
- dAMP(2-) + Water -> 2-deoxyadenosine + hydrogenphosphate in the cytoplasm. 5-Nucleotidase (dAMP) (EC 3.1.3.5, 3.1.3.89), encoded by HMPREF9431_RS06365 or HMPREF9431_RS06360 or HMPREF9431_RS01490 or HMPREF9431_RS02350.